# Metabolic pathways - Pseudomonas marginalis (part 5 of 6)
KEGG pathway pmab01100
Organism: Pseudomonas marginalis (Prokaryotes > Bacteria > other Gammaproteobacteria > Pseudomonas)
Projected from a reference pathway through KEGG orthologs, so not all of it need apply to this organism.
Only part of this genome's gene assignments is listed here.

Further reactions
  Crotonoyl-CoA <=> Butanoyl-CoA. Butanoyl-CoA + NAD+ <=> Crotonoyl-CoA + NADH + H+ (R01171, EC 1.3.1.44). Catalysed by enoyl-[acyl-carrier protein] reductase / trans-2-enoyl-CoA reductase (NAD+): fabV.
  Propanoyl-CoA <=> Propanoyl phosphate. Propanoyl-CoA + Orthophosphate <=> Propanoyl phosphate + CoA (R00921, EC 2.3.1.8). Catalysed by phosphate acetyltransferase: pta.
  2,5-Dichloro-4-oxohex-2-enedioate <=> 2,5-Dichloro-carboxymethylenebut-2-en-4-olide. 2,5-Dichloro-carboxymethylenebut-2-en-4-olide + H2O <=> 2,5-Dichloro-4-oxohex-2-enedioate (R06835, EC 3.1.1.45). Catalysed by carboxymethylenebutenolidase: yghX (U0037_17325).
  Fumarate <=> L-Aspartate. L-Aspartate <=> Fumarate + Ammonia (R00490, EC 4.3.1.1). Catalysed by aspartate ammonia-lyase: aspA (U0037_30420).
  L-Glutamate <=> L-Glutamine. L-Glutamine + H2O <=> L-Glutamate + Ammonia (R00256, EC 3.5.1.2, 6.3.5.5). Catalysed by glutaminase: glsB (U0037_17930); carbamoyl-phosphate synthase large subunit: carB; carbamoyl-phosphate synthase small subunit: carA.
  2-Oxoglutaramate <=> 2-Oxoglutarate. 2-Oxoglutaramate + H2O <=> 2-Oxoglutarate + Ammonia (R00269, EC 3.5.1.3). Catalysed by omega-amidase: U0037_25285.
  L-Glutamate <=> D-Glutamate (R00260, EC 5.1.1.3). Catalysed by glutamate racemase: murI (U0037_03725).
  2-Oxoglutarate <=> L-Glutamate. 2 L-Glutamate + NADP+ <=> L-Glutamine + 2-Oxoglutarate + NADPH + H+ (R00114, EC 1.4.1.13). Catalysed by glutamate synthase (NADPH) large chain: gltB.
  L-Glutamate <=> (S)-1-Pyrroline-5-carboxylate. (S)-1-Pyrroline-5-carboxylate + NAD+ + 2 H2O <=> L-Glutamate + NADH + H+ (R00707, EC 1.2.1.88). Catalysed by RHH-type transcriptional regulator, proline utilization regulon repressor / proline dehydrogenase / delta 1-pyrroline-5-carboxylate dehydrogenase: putA.
  Glyoxylate <=> 2-Hydroxy-3-oxopropanoate. 2 Glyoxylate <=> 2-Hydroxy-3-oxopropanoate + CO2 (R00013, EC 4.1.1.47). Catalysed by tartronate-semialdehyde synthase: gcl (U0037_09010).
  (4R)-4-Hydroxy-2-oxoglutarate <=> L-erythro-4-Hydroxyglutamate. L-erythro-4-Hydroxyglutamate + 2-Oxoglutarate <=> (4R)-4-Hydroxy-2-oxoglutarate + L-Glutamate (R05052, EC 2.6.1.1). Catalysed by aspartate aminotransferase: U0037_21550.
  L-erythro-4-Hydroxyglutamate <=> L-1-Pyrroline-3-hydroxy-5-carboxylate. L-1-Pyrroline-3-hydroxy-5-carboxylate + NAD+ + 2 H2O <=> L-erythro-4-Hydroxyglutamate + NADH + H+ (R04444, EC 1.2.1.88). Catalysed by RHH-type transcriptional regulator, proline utilization regulon repressor / proline dehydrogenase / delta 1-pyrroline-5-carboxylate dehydrogenase: putA.
  L-erythro-4-Hydroxyglutamate <=> L-1-Pyrroline-3-hydroxy-5-carboxylate. L-1-Pyrroline-3-hydroxy-5-carboxylate + NADP+ + 2 H2O <=> L-erythro-4-Hydroxyglutamate + NADPH + H+ (R04445, EC 1.2.1.88). Catalysed by RHH-type transcriptional regulator, proline utilization regulon repressor / proline dehydrogenase / delta 1-pyrroline-5-carboxylate dehydrogenase: putA.
  L-erythro-4-Hydroxyglutamate <=> L-4-Hydroxyglutamate semialdehyde. L-erythro-4-Hydroxyglutamate + NADH + H+ <=> L-4-Hydroxyglutamate semialdehyde + NAD+ + H2O (R05051, EC 1.2.1.88). Catalysed by RHH-type transcriptional regulator, proline utilization regulon repressor / proline dehydrogenase / delta 1-pyrroline-5-carboxylate dehydrogenase: putA.
  Pyridoxine <=> Pyridoxine phosphate. ATP + Pyridoxine <=> ADP + Pyridoxine phosphate (R01909, EC 2.7.1.35). Catalysed by pyridoxine kinase: pdxY (U0037_30540).
  alpha-Aminopropiononitrile <=> Alanine. alpha-Aminopropiononitrile + 2 H2O <=> Alanine + Ammonia (R03542, EC 3.5.5.1). Catalysed by nitrilase: U0037_13560.
  gamma-Amino-gamma-cyanobutanoate <=> Glutamate. gamma-Amino-gamma-cyanobutanoate + 2 H2O <=> Glutamate + Ammonia (R01887, EC 3.5.5.1). Catalysed by nitrilase: U0037_13560.
  Oxaloacetate <=> Pyruvate. Oxaloacetate <=> Pyruvate + CO2 (R00217, EC 4.1.1.112). Catalysed by oxaloacetate decarboxylase: U0037_15535.
  Acetaldehyde <=> Acetate. Acetaldehyde + NAD+ + H2O <=> Acetate + NADH + H+ (R00710, EC 1.2.1.3). Catalysed by aldehyde dehydrogenase (NAD+): U0037_15445, U0037_20270.
  Acetaldehyde <=> Phosphonoacetaldehyde. Phosphonoacetaldehyde + H2O <=> Acetaldehyde + Orthophosphate (R00747, EC 3.11.1.1). Catalysed by phosphonoacetaldehyde hydrolase: phnX (U0037_19535).
  Methylphosphonate <=> alpha-D-Ribose 1-methylphosphonate 5-triphosphate. ATP + Methylphosphonate <=> alpha-D-Ribose 1-methylphosphonate 5-triphosphate + Adenine (R10185, EC 2.7.8.37). Catalysed by alpha-D-ribose 1-methylphosphonate 5-triphosphate synthase subunit PhnL: phnL (U0037_08925); alpha-D-ribose 1-methylphosphonate 5-triphosphate synthase subunit PhnH: phnH (U0037_08905); alpha-D-ribose 1-methylphosphonate 5-triphosphate synthase subunit PhnG: phnG (U0037_08900).
  alpha-D-Ribose 1,2-cyclic phosphate 5-phosphate <=> D-Ribose 1,5-bisphosphate. alpha-D-Ribose 1,2-cyclic phosphate 5-phosphate + H2O <=> D-Ribose 1,5-bisphosphate (R10205, EC 3.1.4.55). Catalysed by phosphoribosyl 1,2-cyclic phosphate phosphodiesterase: phnP (U0037_08940).
  D-Ribose 1,5-bisphosphate <=> 5-Phospho-alpha-D-ribose 1-diphosphate. D-Ribose 1,5-bisphosphate + ATP <=> 5-Phospho-alpha-D-ribose 1-diphosphate + ADP (R06836, EC 2.7.4.23). Catalysed by ribose 1,5-bisphosphokinase: phnN (U0037_08935).
  Pyruvate <=> (R)-Lactate. (R)-Lactate + 2 Ferricytochrome c <=> Pyruvate + 2 Ferrocytochrome c + 2 H+ (R00197, EC 1.1.2.4). Catalysed by D-lactate dehydrogenase (cytochrome): U0037_15965.
  Pyruvate <=> Acetyl-CoA. Pyruvate + CoA + NAD+ <=> Acetyl-CoA + CO2 + NADH + H+ (R00209, EC 1.2.1.104). Catalysed by pyruvate dehydrogenase E1 component: aceE (U0037_02305), aceE (U0037_15955), aceE (U0037_19575); dihydrolipoyl dehydrogenase: lpdA; pyruvate dehydrogenase E2 component (dihydrolipoyllysine-residue acetyltransferase): aceF (U0037_02300).
  Pyruvate <=> L-Cysteine. L-Cysteine + H2O <=> Hydrogen sulfide + Pyruvate + Ammonia (R00782, EC 4.4.1.13). Catalysed by cysteine-S-conjugate beta-lyase: metC; cysteine-S-conjugate beta-lyase: U0037_13975.
  L-Cystine <=> Thiocysteine. L-Cystine + H2O <=> Pyruvate + Ammonia + Thiocysteine (R02408, EC 4.4.1.13). Catalysed by cysteine-S-conjugate beta-lyase: metC; cysteine-S-conjugate beta-lyase: U0037_13975.
  L-Cysteate <=> 3-Sulfopyruvate. L-Cysteate + 2-Oxoglutarate <=> 3-Sulfopyruvate + L-Glutamate (R02433, EC 2.6.1.1). Catalysed by aspartate aminotransferase: U0037_21550.
  Pyruvate <=> Acetate. Pyruvate + Ubiquinone + H2O <=> Acetate + Ubiquinol + CO2 (R03145, EC 1.2.5.1). Catalysed by pyruvate dehydrogenase (quinone): poxB (U0037_13295).
  3-Sulfinylpyruvate <=> 3-Sulfino-L-alanine. 3-Sulfino-L-alanine + 2-Oxoglutarate <=> 3-Sulfinylpyruvate + L-Glutamate (R02619, EC 2.6.1.1). Catalysed by aspartate aminotransferase: U0037_21550.
  Mercaptopyruvate <=> L-Cysteine. L-Cysteine + 2-Oxoglutarate <=> Mercaptopyruvate + Glutamate (R00896, EC 2.6.1.1). Catalysed by aspartate aminotransferase: U0037_21550.
  Phosphoenolpyruvate <=> Pyruvate. Nucleoside triphosphate + Pyruvate <=> NDP + Phosphoenolpyruvate (R02320, EC 2.7.1.40). Catalysed by pyruvate kinase: pyk.
  Oxaloacetate <=> L-Aspartate. L-Aspartate + H2O + Oxygen <=> Oxaloacetate + Ammonia + Hydrogen peroxide (R00357, EC 1.4.3.16). Catalysed by L-aspartate oxidase: nadB.
  Glycine <=> N,N-Dimethylglycine. 2 S-Adenosyl-L-methionine + Glycine <=> 2 S-Adenosyl-L-homocysteine + N,N-Dimethylglycine (R10060, EC 2.1.1.156). Catalysed by glycine/sarcosine N-methyltransferase: U0037_10530.
  2-Oxoglutarate <=> Succinyl-CoA. 2-Oxoglutarate + CoA + NAD+ <=> Succinyl-CoA + CO2 + NADH + H+ (R08549, EC 1.2.1.105). Catalysed by dihydrolipoyl dehydrogenase: lpdA; 2-oxoglutarate dehydrogenase E2 component (dihydrolipoamide succinyltransferase): odhB.
  D-Glutamate <=> D-Glutamine. D-Glutamine + H2O <=> D-Glutamate + Ammonia (R01579, EC 3.5.1.2). Catalysed by glutaminase: glsB.
  5'-Methylthioadenosine <=> 5'-S-Methyl-5'-thioinosine. 5'-Methylthioadenosine + H2O <=> 5'-S-Methyl-5'-thioinosine + Ammonia (R09660, EC 3.5.4.31). Catalysed by 5-methylthioadenosine/S-adenosylhomocysteine deaminase: U0037_08190.
  Succinate semialdehyde <=> 2,4-Dihydroxyhept-2-enedioate. Succinate semialdehyde + Pyruvate <=> 2,4-Dihydroxyhept-2-enedioate (R01647, EC 4.1.2.52). Catalysed by 4-hydroxy-2-oxoheptanedioate aldolase: hpaI (U0037_16365).
  2-Methylprop-2-enoyl-CoA <=> (S)-3-Hydroxyisobutyryl-CoA. 2-Methylprop-2-enoyl-CoA + H2O <=> (S)-3-Hydroxyisobutyryl-CoA (R04224, EC 4.2.1.17). Catalysed by 3-hydroxyacyl-CoA dehydrogenase / enoyl-CoA hydratase / 3-hydroxybutyryl-CoA epimerase / enoyl-CoA isomerase: fadB.
  (S)-3-Hydroxyisobutyrate <=> (S)-Methylmalonate semialdehyde. (S)-3-Hydroxyisobutyrate + NAD+ <=> (S)-Methylmalonate semialdehyde + NADH + H+ (R05066, EC 1.1.1.31). Catalysed by 3-hydroxyisobutyrate dehydrogenase: mmsB (U0037_26080).
  (S)-Methylmalonate semialdehyde <=> Propanoyl-CoA. (S)-Methylmalonate semialdehyde + CoA + NAD+ <=> Propanoyl-CoA + CO2 + NADH + H+ (R00935, EC 1.2.1.27). Catalysed by malonate-semialdehyde dehydrogenase (acetylating) / methylmalonate-semialdehyde dehydrogenase: U0037_26085.
  (S)-Methylmalonate semialdehyde <=> Methylmalonate. (S)-Methylmalonate semialdehyde + NAD+ + H2O <=> Methylmalonate + NADH + H+ (R03869, EC 1.2.1.3). Catalysed by aldehyde dehydrogenase (NAD+): U0037_15445, U0037_20270.
  L-Phenylalanine <=> L-Tyrosine. Tetrahydrobiopterin + L-Phenylalanine + Oxygen <=> Dihydrobiopterin + L-Tyrosine + H2O (R01795, EC 1.14.16.1). Catalysed by phenylalanine-4-hydroxylase: phhA (U0037_22365).
  Mandelonitrile <=> Prunasin. Prunasin + H2O <=> Mandelonitrile + D-Glucose (R02558, EC 3.2.1.21). Catalysed by beta-glucosidase: bglX (U0037_06980).
  Prunasin <=> Amygdalin. Prunasin + D-Glucose <=> Amygdalin + H2O (R02985, EC 3.2.1.21). Catalysed by beta-glucosidase: bglX.
  Quercetin <=> Isoquercitrin. Isoquercitrin + H2O <=> Quercetin + beta-D-Glucose (R13065, EC 3.2.1.21). Catalysed by beta-glucosidase: bglX.
  Itaconate <=> Itaconyl-CoA. ATP + Itaconate + CoA <=> ADP + Orthophosphate + Itaconyl-CoA (R02404, EC 6.2.1.5). Catalysed by succinyl-CoA synthetase alpha subunit: sucD; succinyl-CoA synthetase beta subunit: sucC.
  2-Deoxy-5-keto-D-gluconic acid 6-phosphate <=> 2-Deoxy-5-keto-D-gluconic acid. 2-Deoxy-5-keto-D-gluconic acid + ATP <=> 2-Deoxy-5-keto-D-gluconic acid 6-phosphate + ADP (R05661, EC 2.7.1.92). Catalysed by 5-dehydro-2-deoxygluconokinase: iolC (U0037_12890).
  GTP <=> GMP. GTP + H2O <=> GMP + Diphosphate (R00426, EC 3.6.1.9). Catalysed by nucleoside triphosphate diphosphatase: mazG.
  GTP <=> Guanosine 3'-diphosphate 5'-triphosphate. ATP + GTP <=> AMP + Guanosine 3'-diphosphate 5'-triphosphate (R00429, EC 2.7.6.5). Catalysed by GTP pyrophosphokinase: relA (U0037_22590); GTP diphosphokinase / guanosine-3',5'-bis(diphosphate) 3'-diphosphatase: spoT (U0037_30115).
  Guanosine 3'-diphosphate 5'-triphosphate <=> Guanosine 3',5'-bis(diphosphate). Guanosine 3'-diphosphate 5'-triphosphate + H2O <=> Guanosine 3',5'-bis(diphosphate) + Orthophosphate (R03409, EC 3.6.1.11, 3.6.1.40). Catalysed by exopolyphosphatase / guanosine-5'-triphosphate,3'-diphosphate pyrophosphatase: ppx (U0037_29695).
  Guanosine 3',5'-bis(diphosphate) <=> GDP. Guanosine 3',5'-bis(diphosphate) + H2O <=> GDP + Diphosphate (R00336, EC 3.1.7.2). Catalysed by GTP diphosphokinase / guanosine-3',5'-bis(diphosphate) 3'-diphosphatase: spoT.
  GDP <=> GTP. GTP + Pyruvate <=> GDP + Phosphoenolpyruvate (R00430, EC 2.7.1.40). Catalysed by pyruvate kinase: pyk.
  Xanthosine 5'-phosphate <=> Xanthosine. Xanthosine 5'-phosphate + H2O <=> Xanthosine + Orthophosphate (R02719, EC 3.1.3.5). Catalysed by 5'/3'-nucleotidase: surE.
  dGTP <=> dGMP. dGTP + H2O <=> dGMP + Diphosphate (R01855, EC 3.6.1.-). Catalysed by XTP/dITP diphosphohydrolase: rdgB (U0037_28990).
  dGTP <=> Deoxyguanosine. dGTP + H2O <=> Deoxyguanosine + Triphosphate (R01856, EC 3.1.5.1). Catalysed by dGTPase: U0037_08705.
  Deoxyguanosine <=> dGMP. dGMP + H2O <=> Deoxyguanosine + Orthophosphate (R01968, EC 3.1.3.5). Catalysed by 5'/3'-nucleotidase: surE.
  Tetrahydrofolate <=> 10-Formyltetrahydrofolate. 10-Formyltetrahydrofolate + H2O <=> Formate + Tetrahydrofolate (R00944, EC 3.5.1.10). Catalysed by formyltetrahydrofolate deformylase: purU (U0037_11650), purU (U0037_11705), purU (U0037_24715), purU (U0037_28385).
  Tetrahydrofolate <=> 10-Formyltetrahydrofolate. L-Methionyl-tRNA + 10-Formyltetrahydrofolate <=> Tetrahydrofolate + N-Formylmethionyl-tRNA (R03940, EC 2.1.2.9). Catalysed by methionyl-tRNA formyltransferase: fmt (U0037_00085).
  Tetrahydrofolate <=> 5,10-Methenyltetrahydrofolate. 5'-Phosphoribosylglycinamide + 5,10-Methenyltetrahydrofolate + H2O <=> 5'-Phosphoribosyl-N-formylglycinamide + Tetrahydrofolate (R04326, EC 2.1.2.2). Catalysed by phosphoribosylglycinamide formyltransferase 1: purN.
  Thiosulfate <=> Sulfite. Thiosulfate + Cyanide ion <=> Sulfite + Thiocyanate (R01931, EC 2.8.1.1). Catalysed by thiosulfate sulfurtransferase: glpE (U0037_28055).
  Sulfite <=> Sulfate. Sulfite + H2O + 2 Ferricytochrome c <=> Sulfate + 2 Ferrocytochrome c + 2 H+ (R00528, EC 1.8.2.1). Catalysed by sulfite dehydrogenase (cytochrome) subunit A: U0037_09505.
  AMP <=> Adenine. AMP + H2O <=> Adenine + D-Ribose 5-phosphate (R00182, EC 3.2.2.4). Catalysed by AMP nucleosidase: amn (U0037_27085); pyrimidine/purine-5'-nucleotide nucleosidase: ppnN (U0037_08085).
  ATP <=> AMP. ATP + H2O <=> AMP + Diphosphate (R00087, EC 3.6.1.9). Catalysed by nucleoside triphosphate diphosphatase: mazG.
  3',5'-Cyclic AMP <=> AMP. 3',5'-Cyclic AMP + H2O <=> AMP (R00191, EC 3.1.4.53). Catalysed by 3',5'-cyclic-AMP phosphodiesterase: cpdA (U0037_02485).
  dATP <=> dADP. dATP + Pyruvate <=> dADP + Phosphoenolpyruvate (R01138, EC 2.7.1.40). Catalysed by pyruvate kinase: pyk.
  dADP <=> dAMP. ATP + dAMP <=> ADP + dADP (R01547, EC 2.7.4.3). Catalysed by adenylate kinase: adk.
  dAMP <=> Deoxyadenosine. dAMP + H2O <=> Deoxyadenosine + Orthophosphate (R02088, EC 3.1.3.5). Catalysed by 5'/3'-nucleotidase: surE.
  Dimethyl sulfone <=> Methanesulfonic acid. Dimethyl sulfone + 2 Reduced FMN + 2 Oxygen <=> Methanesulfonic acid + Formaldehyde + 2 FMN + 2 H2O (R10203, EC 1.14.14.35). Catalysed by dimethylsulfone monooxygenase: sfnG (U0037_13670).
  Methanesulfonic acid <=> Sulfite. Methanesulfonic acid + Reduced FMN + Oxygen <=> FMN + Sulfite + H2O + Formaldehyde (R10206, EC 1.14.14.34, 1.14.14.5). Catalysed by FMN reductase: msuE (U0037_10320), ssuE (U0037_29430).
  Cob(I)yrinate a,c diamide <=> Adenosyl cobyrinate a,c diamide. Cob(I)yrinate a,c diamide + ATP <=> Adenosyl cobyrinate a,c diamide + Triphosphate (R05220, EC 2.5.1.17). Catalysed by cob(I)alamin adenosyltransferase: cobO.
  Hypoxanthine <=> Adenine. Adenine + H2O <=> Hypoxanthine + Ammonia (R01244, EC 3.5.4.2). Catalysed by adenine deaminase: U0037_03315.
  Dimethylallyl diphosphate <=> tRNA containing 6-isopentenyladenosine. Dimethylallyl diphosphate + tRNA adenine <=> Diphosphate + tRNA containing 6-isopentenyladenosine (R01122, EC 2.5.1.75). Catalysed by tRNA dimethylallyltransferase: miaA (U0037_02595).
  3-Methyl-2-oxobutanoic acid <=> L-Valine. L-Valine + H2O + NAD+ <=> 3-Methyl-2-oxobutanoic acid + Ammonia + NADH + H+ (R01434, EC 1.4.1.9). Catalysed by leucine dehydrogenase: U0037_05175.
  3-Methyl-2-oxobutanoic acid <=> [Dihydrolipoyllysine-residue (2-methylpropanoyl)transferase] S-(2-methylpropanoyl)dihydrolipoyllysine. 3-Methyl-2-oxobutanoic acid + Enzyme N6-(lipoyl)lysine <=> [Dihydrolipoyllysine-residue (2-methylpropanoyl)transferase] S-(2-methylpropanoyl)dihydrolipoyllysine + CO2 (R01701, EC 1.2.4.4). Catalysed by 2-oxoisovalerate dehydrogenase E1 component subunit alpha: U0037_19810.
  2-Oxobutanoate <=> 2-(alpha-Hydroxypropyl)thiamine diphosphate. 2-Oxobutanoate + Thiamin diphosphate <=> 2-(alpha-Hydroxypropyl)thiamine diphosphate + CO2 (R10996, EC 1.2.4.4). Catalysed by 2-oxoisovalerate dehydrogenase E1 component subunit alpha: U0037_19810.
  2-(alpha-Hydroxypropyl)thiamine diphosphate <=> Enzyme N6-(S-propyldihydrolipoyl)lysine. 2-(alpha-Hydroxypropyl)thiamine diphosphate + Enzyme N6-(lipoyl)lysine <=> Enzyme N6-(S-propyldihydrolipoyl)lysine + Thiamin diphosphate (R10997, EC 1.2.4.4). Catalysed by 2-oxoisovalerate dehydrogenase E1 component subunit alpha: U0037_19810.
  (S)-3-Methyl-2-oxopentanoic acid <=> L-Isoleucine. L-Isoleucine + NAD+ + H2O <=> (S)-3-Methyl-2-oxopentanoic acid + Ammonia + NADH + H+ (R02196, EC 1.4.1.9). Catalysed by leucine dehydrogenase: U0037_05175.
  (S)-3-Methyl-2-oxopentanoic acid <=> [Dihydrolipoyllysine-residue (2-methylpropanoyl)transferase] S-(2-methylbutanoyl)dihydrolipoyllysine. (S)-3-Methyl-2-oxopentanoic acid + Enzyme N6-(lipoyl)lysine <=> [Dihydrolipoyllysine-residue (2-methylpropanoyl)transferase] S-(2-methylbutanoyl)dihydrolipoyllysine + CO2 (R04225, EC 1.2.4.4). Catalysed by 2-oxoisovalerate dehydrogenase E1 component subunit alpha: U0037_19810.
  alpha-D-Glucose <=> D-Fructose (R00878, EC 5.3.1.5). Catalysed by xylose isomerase: xylA (U0037_11560).
  D-Fructose 1-phosphate <=> Glycerone phosphate. D-Fructose 1-phosphate <=> Glycerone phosphate + D-Glyceraldehyde (R02568, EC 4.1.2.13). Catalysed by fructose-bisphosphate aldolase, class II: fba.
  D-Fructose 1-phosphate <=> D-Fructose 1,6-bisphosphate. ATP + D-Fructose 1-phosphate <=> ADP + D-Fructose 1,6-bisphosphate (R13203, EC 2.7.1.56). Catalysed by 1-phosphofructokinase: pfkB (U0037_04070).
  beta-D-Glucose <=> beta-D-Glucose 6-phosphate. ATP + beta-D-Glucose <=> ADP + beta-D-Glucose 6-phosphate (R01600, EC 2.7.1.2). Catalysed by glucokinase: U0037_24840.
  CTP <=> CMP. CTP + H2O <=> CMP + Diphosphate (R00515, EC 3.6.1.9, 3.6.1.-). Catalysed by nucleoside triphosphate diphosphatase: mazG; nucleoside triphosphate pyrophosphatase: U0037_04375.
  CMP <=> Cytosine. CMP + H2O <=> Cytosine + D-Ribose 5-phosphate (R00510, EC 3.2.2.10). Catalysed by pyrimidine/purine-5'-nucleotide nucleosidase: ppnN.
  CMP <=> Cytidine. CMP + H2O <=> Cytidine + Orthophosphate (R00511, EC 3.1.3.5). Catalysed by 5'/3'-nucleotidase: surE.
  Uracil <=> Cytosine. Cytosine + H2O <=> Uracil + Ammonia (R00974, EC 3.5.4.1). Catalysed by cytosine/creatinine deaminase: codA (U0037_10590).
  CDP <=> CMP. ATP + CMP <=> ADP + CDP (R00512, EC 2.7.4.25). Catalysed by CMP/dCMP kinase: cmk (U0037_08225).
  dCTP <=> dUTP. dCTP + H2O <=> dUTP + Ammonia (R02325, EC 3.5.4.13). Catalysed by dCTP deaminase: dcd (U0037_06510).
  dUDP <=> dUMP. ATP + dUMP <=> ADP + dUDP (R02098, EC 2.7.4.9). Catalysed by dTMP kinase: tmk.
  L-Serine <=> Dehydroalanine. L-Serine <=> Dehydroalanine + H2O (R00590, EC 4.3.1.17). Catalysed by L-serine dehydratase: U0037_24515.
  L-Serine <=> 5,10-Methylenetetrahydromethanopterin. L-Serine + 5,6,7,8-Tetrahydromethanopterin <=> 5,10-Methylenetetrahydromethanopterin + Glycine + H2O (R09099, EC 2.1.2.1). Catalysed by glycine hydroxymethyltransferase: glyA.
  Chitobiose <=> N-Acetyl-D-glucosamine. Chitobiose + H2O <=> 2 N-Acetyl-D-glucosamine (R00022, EC 3.2.1.52). Catalysed by beta-N-acetylhexosaminidase: nagZ (U0037_07795).
  Uroporphyrinogen I <=> Coproporphyrinogen I. Uroporphyrinogen I <=> Coproporphyrinogen I + 4 CO2 (R04972, EC 4.1.1.37). Catalysed by uroporphyrinogen decarboxylase: hemE.
  Heme <=> Heme O. Heme + H2O + trans,trans-Farnesyl diphosphate <=> Heme O + Diphosphate (R07411, EC 2.5.1.141). Catalysed by heme o synthase: cyoE (U0037_00330), cyoE (U0037_25730).
  Hydroxyproline <=> L-1-Pyrroline-3-hydroxy-5-carboxylate. Hydroxyproline + NAD+ <=> L-1-Pyrroline-3-hydroxy-5-carboxylate + NADH + H+ (R03291, EC 1.5.1.2). Catalysed by pyrroline-5-carboxylate reductase: proC.
  Hydroxyproline <=> L-1-Pyrroline-3-hydroxy-5-carboxylate. Hydroxyproline + NADP+ <=> L-1-Pyrroline-3-hydroxy-5-carboxylate + NADPH + H+ (R03293, EC 1.5.1.2). Catalysed by pyrroline-5-carboxylate reductase: proC.
  alpha-D-Ribose 1-phosphate <=> D-Ribose 5-phosphate (R01057, EC 5.4.2.2). Catalysed by phosphoglucomutase: pgm.
  UMP <=> UTP. UTP + H2O <=> UMP + Diphosphate (R00662, EC 3.6.1.9, 3.6.1.-). Catalysed by nucleoside triphosphate diphosphatase: mazG; nucleoside triphosphate pyrophosphatase: U0037_04375; UTP pyrophosphatase: U0037_28640.
  UMP <=> Uridine. UMP + H2O <=> Uridine + Orthophosphate (R00963, EC 3.1.3.5). Catalysed by 5'/3'-nucleotidase: surE.
  UMP <=> Uracil. UMP + Diphosphate <=> Uracil + 5-Phospho-alpha-D-ribose 1-diphosphate (R00966, EC 2.4.2.9). Catalysed by uracil phosphoribosyltransferase: upp (U0037_04540); pyrimidine operon attenuation protein / uracil phosphoribosyltransferase: pyrR (U0037_28930).
  UMP <=> Uracil. UMP + H2O <=> Uracil + D-Ribose 5-phosphate (R12955, EC 3.2.2.10). Catalysed by pyrimidine/purine-5'-nucleotide nucleosidase: ppnN.
  Thiamin diphosphate <=> Thiamin monophosphate. Thiamin diphosphate + H2O <=> Thiamin monophosphate + Orthophosphate (R00615, EC 3.6.1.-). Catalysed by ribosome biogenesis GTPase / thiamine phosphate phosphatase: rsgA.
  Thiamin diphosphate <=> Thiamin triphosphate. Thiamin diphosphate + ADP <=> Thiamin triphosphate + AMP (R11319, EC 2.7.4.3). Catalysed by adenylate kinase: adk.
  Inositol 1-phosphate <=> myo-Inositol. Inositol 1-phosphate + H2O <=> myo-Inositol + Orthophosphate (R01185, EC 3.1.3.25). Catalysed by myo-inositol-1(or 4)-monophosphatase: suhB.
  2,4,6/3,5-Pentahydroxycyclohexanone <=> 3D-3,5/4-Trihydroxycyclohexane-1,2-dione. 2,4,6/3,5-Pentahydroxycyclohexanone <=> 3D-3,5/4-Trihydroxycyclohexane-1,2-dione + H2O (R02782, EC 4.2.1.44). Catalysed by inosose dehydratase: iolE (U0037_12895).
  3D-3,5/4-Trihydroxycyclohexane-1,2-dione <=> 5-Deoxy-D-glucuronate. 3D-3,5/4-Trihydroxycyclohexane-1,2-dione + H2O <=> 5-Deoxy-D-glucuronate (R08603, EC 3.7.1.22). Catalysed by 3D-(3,5/4)-trihydroxycyclohexane-1,2-dione acylhydrolase (decyclizing): iolD (U0037_12910).
  Menaquinone <=> Menaquinol. Menaquinone + H+ + NADH <=> Menaquinol + NAD+ (R02964, EC 1.6.5.2). Catalysed by NAD(P)H dehydrogenase (quinone): U0037_13870; NAD(P)H dehydrogenase (quinone): wrbA (U0037_18895).
  4-Hydroxybenzoate <=> 4-Hydroxybenzaldehyde. 4-Hydroxybenzaldehyde + NAD+ + H2O <=> 4-Hydroxybenzoate + NADH + H+ (R01293, EC 1.2.1.28). Catalysed by benzaldehyde dehydrogenase (NAD): U0037_16525.
  4-Hydroxybenzoate <=> 3,4-Dihydroxybenzoate. 4-Hydroxybenzoate + Oxygen + NADPH + H+ <=> 3,4-Dihydroxybenzoate + NADP+ + H2O (R01298, EC 1.14.13.2). Catalysed by p-hydroxybenzoate 3-monooxygenase: pobA (U0037_07535).
  2-Polyprenyl-6-methoxyphenol <=> 2-Polyprenyl-6-methoxy-1,4-benzoquinone. 2-Polyprenyl-6-methoxyphenol + Oxygen <=> 2-Polyprenyl-6-methoxy-1,4-benzoquinone + H2O (R08773, EC 1.14.13.-). Catalysed by 2-octaprenyl-6-methoxyphenol hydroxylase: ubiH.
  2-Polyprenyl-6-methoxy-1,4-benzoquinone <=> 2-Polyprenyl-3-methyl-6-methoxy-1,4-benzoquinone. 2-Polyprenyl-6-methoxy-1,4-benzoquinone + S-Adenosyl-L-methionine <=> 2-Polyprenyl-3-methyl-6-methoxy-1,4-benzoquinone + S-Adenosyl-L-homocysteine (R08774). Catalysed by demethylmenaquinone methyltransferase / 2-methoxy-6-polyprenyl-1,4-benzoquinol methylase: ubiE.
  2-Polyprenyl-3-methyl-6-methoxy-1,4-benzoquinone <=> 2-Polyprenyl-3-methyl-5-hydroxy-6-methoxy-1,4-benzoquinone. 2-Polyprenyl-3-methyl-6-methoxy-1,4-benzoquinone + Reduced acceptor + Oxygen <=> 2-Polyprenyl-3-methyl-5-hydroxy-6-methoxy-1,4-benzoquinone + Acceptor + H2O (R08775, EC 1.14.13.-). Catalysed by 3-demethoxyubiquinol 3-hydroxylase: coq7.
  Links Ubiquinol and Ubiquinone. 2 Ubiquinol + Oxygen + 4 H+ <=> 2 Ubiquinone + 2 H2O + 4 H+ (R11325, EC 7.1.1.7). Catalysed by cytochrome bd ubiquinol oxidase subunit II: cydB (U0037_09535), cydB (U0037_26835).
  Links Ubiquinol and Ubiquinone. 2 Ubiquinol + Oxygen + 8 H+ <=> 2 Ubiquinone + 2 H2O + 8 H+ (R11335, EC 7.1.1.3). Catalysed by cytochrome o ubiquinol oxidase subunit II: cyoA (U0037_25750); cytochrome o ubiquinol oxidase subunit I: cyoB (U0037_25745).
  meso-2,6-Diaminoheptanedioate <=> UDP-N-acetylmuramoyl-L-alanyl-gamma-D-glutamyl-meso-2,6-diaminopimelate. ATP + UDP-N-acetylmuramoyl-L-alanyl-D-glutamate + meso-2,6-Diaminoheptanedioate <=> ADP + Orthophosphate + UDP-N-acetylmuramoyl-L-alanyl-gamma-D-glutamyl-meso-2,6-diaminopimelate (R02788, EC 6.3.2.13). Catalysed by UDP-N-acetylmuramoyl-L-alanyl-D-glutamate--2,6-diaminopimelate ligase: U0037_04745.
  UDP-N-acetylmuramoyl-L-alanyl-gamma-D-glutamyl-meso-2,6-diaminopimelate <=> UDP-N-acetylmuramoyl-L-alanyl-D-glutamyl-6-carboxy-L-lysyl-D-alanyl-D-alanine. ATP + UDP-N-acetylmuramoyl-L-alanyl-gamma-D-glutamyl-meso-2,6-diaminopimelate + D-Alanyl-D-alanine <=> ADP + Orthophosphate + UDP-N-acetylmuramoyl-L-alanyl-D-glutamyl-6-carboxy-L-lysyl-D-alanyl-D-alanine (R04617, EC 6.3.2.10). Catalysed by UDP-N-acetylmuramoyl-tripeptide--D-alanyl-D-alanine ligase: murF (U0037_04750).
  UDP-N-acetylmuramoyl-L-alanyl-D-glutamyl-6-carboxy-L-lysyl-D-alanyl-D-alanine <=> Undecaprenyl-diphospho-N-acetylmuramoyl-L-alanyl-D-glutamyl-meso-2,6-diaminopimeloyl-D-alanyl-D-alanine. UDP-N-acetylmuramoyl-L-alanyl-D-glutamyl-6-carboxy-L-lysyl-D-alanyl-D-alanine + di-trans,poly-cis-Undecaprenyl phosphate <=> UMP + Undecaprenyl-diphospho-N-acetylmuramoyl-L-alanyl-D-glutamyl-meso-2,6-diaminopimeloyl-D-alanyl-D-alanine (R05630, EC 2.7.8.13). Catalysed by phospho-N-acetylmuramoyl-pentapeptide-transferase: mraY (U0037_04755).
  Undecaprenyl-diphospho-N-acetylmuramoyl-L-alanyl-D-glutamyl-meso-2,6-diaminopimeloyl-D-alanyl-D-alanine <=> Undecaprenyl-diphospho-N-acetylmuramoyl-(N-acetylglucosamine)-L-alanyl-D-glutamyl-meso-2,6-diaminopimeloyl-D-alanyl-D-alanine. Undecaprenyl-diphospho-N-acetylmuramoyl-L-alanyl-D-glutamyl-meso-2,6-diaminopimeloyl-D-alanyl-D-alanine + UDP-N-acetyl-alpha-D-glucosamine <=> Undecaprenyl-diphospho-N-acetylmuramoyl-(N-acetylglucosamine)-L-alanyl-D-glutamyl-meso-2,6-diaminopimeloyl-D-alanyl-D-alanine + UDP (R05032, EC 2.4.1.227). Catalysed by UDP-N-acetylglucosamine--N-acetylmuramyl-(pentapeptide) pyrophosphoryl-undecaprenol N-acetylglucosamine transferase: murG (U0037_04770).
  UDP-glucose <=> D-Glucose 1-phosphate. UDP-glucose + H2O <=> UMP + D-Glucose 1-phosphate (R00287, EC 3.6.1.9). Catalysed by nucleoside triphosphate diphosphatase: mazG.
  D-Glucose <=> Sucrose. D-Glucose + Levan <=> Sucrose + Levan (R05140, EC 2.4.1.10). Catalysed by levansucrase: U0037_11525.
  UDP-glucose <=> Cellulose. UDP-glucose + Cellulose <=> UDP + Cellulose (R02889, EC 2.4.1.12). Catalysed by cellulose synthase (UDP-forming): bcsA (U0037_01510).
  Cellobiose <=> D-Glucose. Cellobiose + H2O <=> 2 D-Glucose (R00306, EC 3.2.1.21). Catalysed by beta-glucosidase: bglX.
  Cellodextrin <=> Cellobiose. Cellodextrin + (n-2) H2O <=> (n-2) D-Glucose + Cellobiose (R02887, EC 3.2.1.21). Catalysed by beta-glucosidase: bglX.
  beta-D-Glucoside <=> D-Glucose. beta-D-Glucoside + H2O <=> D-Glucose + ROH (R03527, EC 3.2.1.21). Catalysed by beta-glucosidase: bglX.
  D-Glucuronolactone <=> D-Glucarate. D-Glucuronolactone + NAD+ + 2 H2O <=> D-Glucarate + NADH + H+ (R02957, EC 1.2.1.3). Catalysed by aldehyde dehydrogenase (NAD+): U0037_15445, U0037_20270.
  5-Dehydro-4-deoxy-D-glucarate <=> 2,5-Dioxopentanoate. 5-Dehydro-4-deoxy-D-glucarate <=> 2,5-Dioxopentanoate + H2O + CO2 (R02279, EC 4.2.1.41). Catalysed by 5-dehydro-4-deoxyglucarate dehydratase: kdgD (U0037_04290), kdgD (U0037_11475).
  Indole-3-acetaldehyde <=> Indole-3-acetate. Indole-3-acetaldehyde + NAD+ + H2O <=> Indole-3-acetate + NADH + H+ (R02678, EC 1.2.1.3). Catalysed by aldehyde dehydrogenase (NAD+): U0037_15445, U0037_20270.
  (Indol-3-yl)acetamide <=> 3-Indoleacetonitrile. (Indol-3-yl)acetamide <=> 3-Indoleacetonitrile + H2O (R04020, EC 4.2.1.84). Catalysed by nitrile hydratase subunit alpha: nthA (U0037_16035); nitrile hydratase subunit beta: nthB (U0037_16040).
  3-Indoleacetonitrile <=> Indole-3-acetate. 3-Indoleacetonitrile + 2 H2O <=> Indole-3-acetate + Ammonia (R03093, EC 3.5.5.1). Catalysed by nitrilase: U0037_13560.
  4-Hydroxybenzoyl-CoA <=> 4-Hydroxybenzoate. 4-Hydroxybenzoyl-CoA + H2O <=> 4-Hydroxybenzoate + CoA (R01301, EC 3.1.2.23). Catalysed by 4-hydroxybenzoyl-CoA thioesterase: ybgC (U0037_24590).
  L-Formylkynurenine <=> Formylanthranilate. L-Formylkynurenine + H2O <=> Formylanthranilate + L-Alanine (R03936, EC 3.7.1.3). Catalysed by kynureninase: kynU.
  Formylanthranilate <=> Anthranilate. Formylanthranilate + H2O <=> Formate + Anthranilate (R00988, EC 3.5.1.9). Catalysed by arylformamidase: kynB.
  Anthranilate <=> L-Kynurenine. L-Kynurenine + H2O <=> Anthranilate + L-Alanine (R00987, EC 3.7.1.3). Catalysed by kynureninase: kynU.
  3-Hydroxyanthranilate <=> Cinnavalininate. 2 3-Hydroxyanthranilate + 4 Oxygen <=> Cinnavalininate + 2 Superoxide + 2 Hydrogen peroxide + 2 H+ (R02670, EC 1.11.1.6). Catalysed by catalase: katE (U0037_00355), katB (U0037_26805), U0037_27605.
  Nicotinate D-ribonucleotide <=> Nicotinate. Nicotinate D-ribonucleotide + Diphosphate + ADP + Orthophosphate <=> Nicotinate + 5-Phospho-alpha-D-ribose 1-diphosphate + ATP + H2O + H+ (R01724, EC 6.3.4.21). Catalysed by nicotinate phosphoribosyltransferase: pncB (U0037_02735), pncB (U0037_12620).
  Nicotinate D-ribonucleotide <=> Deamino-NAD+. Deamino-NAD+ + H2O <=> AMP + Nicotinate D-ribonucleotide (R03004, EC 3.6.1.22, 3.6.1.9). Catalysed by NAD+ diphosphatase: nudC (U0037_13900); nucleoside triphosphate diphosphatase: mazG.
  Nicotinate D-ribonucleotide <=> Nicotinate D-ribonucleoside. Nicotinate D-ribonucleotide + H2O <=> Nicotinate D-ribonucleoside + Orthophosphate (R03346, EC 3.1.3.5). Catalysed by 5'/3'-nucleotidase: surE.
  NAD+ <=> NADP+. NADPH + NAD+ <=> NADP+ + NADH (R00112, EC 1.6.1.1). Catalysed by NAD(P) transhydrogenase: sthA (U0037_07825).
  dGDP <=> dGTP. dGTP + Pyruvate <=> dGDP + Phosphoenolpyruvate (R01858, EC 2.7.1.40). Catalysed by pyruvate kinase: pyk.
  dGDP <=> dGMP. ATP + dGMP <=> ADP + dGDP (R02090, EC 2.7.4.8). Catalysed by guanylate kinase: gmk.
  dCDP <=> dCMP. ATP + dCMP <=> ADP + dCDP (R01665, EC 2.7.4.25). Catalysed by CMP/dCMP kinase: cmk.
  4-Methyl-2-oxopentanoate <=> L-Leucine. L-Leucine + H2O + NAD+ <=> 4-Methyl-2-oxopentanoate + Ammonia + NADH + H+ (R01088, EC 1.4.1.9). Catalysed by leucine dehydrogenase: U0037_05175.
  Links Enzyme N6-(lipoyl)lysine + 4-Methyl-2-oxopentanoate and [Dihydrolipoyllysine-residue (2-methylpropanoyl)transferase] S-(3-methylbutanoyl)dihydrolipoyllysine. 4-Methyl-2-oxopentanoate + Enzyme N6-(lipoyl)lysine <=> [Dihydrolipoyllysine-residue (2-methylpropanoyl)transferase] S-(3-methylbutanoyl)dihydrolipoyllysine + CO2 (R01702, EC 1.2.4.4). Catalysed by 2-oxoisovalerate dehydrogenase E1 component subunit alpha: U0037_19810.
  GDP-D-mannuronate <=> (beta-D-Mannuronate)n. GDP-D-mannuronate + (beta-D-Mannuronate)n <=> (beta-D-Mannuronate)n + GDP (R08692, EC 2.4.1.33). Catalysed by mannuronan synthase: alg8 (U0037_04975).
  (beta-D-Mannuronate)n <=> (Alginate)n (R08693, EC 5.1.3.37). Catalysed by mannuronan 5-epimerase: algG (U0037_04955).
  L-Alanine <=> D-Alanine (R00401, EC 5.1.1.1). Catalysed by alanine racemase: alr (U0037_29975).
  L-Citrulline <=> L-Arginine. L-Arginine + H2O <=> L-Citrulline + Ammonia (R00552, EC 3.5.3.6). Catalysed by arginine deiminase: arcA (U0037_24480).
